EMBL GEMs Dyadobacter fermentans DSM 18053: genome-scale metabolic model of Dyadobacter fermentans DSM 18053
Built automatically with CarveMe from the RefSeq genome (Machado et al. 2018, PMID 30192979).

The model has 1636 reactions, 1169 metabolites and 795 genes. Metabolites by compartment: cytosol 852, periplasm 175, extracellular space 142.
The model file names no subsystems; reactions are grouped by the subsystem or pathway that their identifiers have in BiGG, VMH, KEGG or MetaCyc, so a group may be only a fragment of its pathway.

Subsystems (reactions, genes):
- Exchange and demand reactions: 145, 0
- Cofactor and Prosthetic Group Biosynthesis: 134, 113
- Cell Envelope Biosynthesis: 126, 52
- Glycerophospholipid metabolism: 112, 20
- Alternate Carbon Metabolism: 105, 96
- Transport, Inner Membrane: 104, 40
- Nucleotide Salvage Pathway: 87, 51
- Transport, Outer Membrane Porin: 65, 4
- Transport: 50, 32
- Lipopolysaccharide Biosynthesis / Recycling: 50, 28
- Membrane Lipid Metabolism: 45, 31
- Transport, extracellular: 39, 22
- Murein Recycling: 25, 15
- Arginine and proline metabolism: 25, 20
- Inorganic Ion Transport and Metabolism: 24, 12
- Purine and Pyrimidine Biosynthesis: 23, 21
- Glycolysis / Gluconeogenesis: 21, 34
- Methionine Metabolism: 19, 12
- Tyrosine, Tryptophan, and Phenylalanine Metabolism: 19, 22
- Valine, leucine, and isoleucine metabolism: 18, 14
- Folate Metabolism: 17, 11
- Reactions with no subsystem: 17, 12
- Lysine metabolism: 16, 10
- Transport, Outer Membrane: 15, 12
- Amino acids and related molecules: 15, 10
- Citric Acid Cycle: 14, 15
- Murein Biosynthesis: 13, 9
- Histidine metabolism: 13, 11
- Oxidative Phosphorylation: 13, 23
- Cysteine Metabolism: 12, 20
- Threonine and Lysine Metabolism: 12, 14
- Nitrogen metabolism: 11, 7
- Pentose phosphate pathway: 11, 16
- Glycine and Serine Metabolism: 10, 11
- Tyrosine metabolism: 7, 4
- Lipids: 7, 7
- Alanine and Aspartate Metabolism: 7, 12
- Vitamins and Cofactor Biosynthesis: 6, 4
- Pyruvate metabolism: 6, 6
- Amino Acid Metabolism: 6, 6
- Glutamate metabolism: 6, 8
- Carbohydrates and related molecules: 5, 4
- Methylglyoxal Metabolism: 5, 8
- Valine, leucine and isoleucine degradation: 5, 2
- Fatty acid activation: 5, 1
- PHAs Metabolism: 4, 1
- 4 hydroxyphenylacetate catabolism: 4, 3
- Sulfur metabolism: 4, 4
- Pyrimidine metabolism: 4, 3
- Central Metabolism: 4, 8
- Xylan Metabolism: 4, 2
- Anaplerotic Reactions: 4, 5
- Aromatic Compound degradation: 3, 3
- Galactose metabolism: 3, 2
- Fatty Acid Degradation: 3, 4
- Riboflavin metabolism: 3, 3
- Propanoate metabolism: 3, 4
- Butanoate metabolism: 3, 4
- Nucleotide Metabolism: 3, 3
- Glycerolipid metabolism: 3, 4
- Other Amino Acid Metabolism: 3, 2
- Purine metabolism: 3, 1
- Terpenoid backbone biosynthesis: 3, 2
- Mannan Metabolism: 3, 1
- Glycine, serine, alanine, and threonine metabolism: 3, 2
- Glyoxylate Metabolism: 3, 2
- Fatty acid synthesis: 3, 2
- Starch and sucrose metabolism: 3, 4
- NAD Metabolism: 3, 3
- Nucleotides and nucleic acids: 2, 1
- Nucleotides: 2, 3
- TCA cycle: 2, 3
- Redox Metabolism: 2, 3
- Glycine, serine and threonine metabolism: 2, 1
- cyanophycin metabolism: 2, 2
- Fatty Acid Metabolism: 2, 0
- Folate biosynthesis: 2, 2
- Glyoxylate and dicarboxylate metabolism: 2, 2
- Glutathione metabolism: 2, 2
- Biomass and maintenance functions: 2, 3
- Gluconeogenesis: 2, 1
- Respiration: 2, 3
- Pentose and glucuronate interconversions: 2, 1
- Ubiquinone and other terpenoid-quinone biosynthesis: 1, 1
- Urea cycle and metabolism of amino groups: 1, 1
- Carbohydrate Metabolism: 1, 1
- IMP Biosynthesis: 1, 2
- Stickland Reaction: 1, 1
- Starch metabolism: 1, 1
- Phenylalanine, tyrosine and tryptophan biosynthesis: 1, 2
- Cellulose Metabolism: 1, 0
- Transport, ABC system: 1, 0
- Alternate Carbon and Nitrogen source, Amines and Polyamines Metabolism: 1, 1
- UTP/CTP de novo Synthesis: 1, 1
- Tetrahydrobiopterin: 1, 1
- Methane metabolism: 1, 2
- Energy Metabolism: 1, 0
- Glycolysis: 1, 2
- One carbon pool by folate: 1, 2
- Membrane Metabolism: 1, 0
- Putative Transporters: 1, 0
- Glycogen Metabolism: 1, 1
- Calvin cycle/Pentose phosphate pathway: 1, 1
- Fatty acid elongation: 1, 2
- Respiratory chain: 1, 1
- Laminarine Metabolism: 1, 1
- Fructose and mannose metabolism: 1, 1
- Inositol phosphate metabolism: 1, 1
- 1 2 Propanediol Catabolism: 1, 1
- Inositol Metabolism: 1, 1
- Nicotinate and nicotinamide metabolism: 1, 1
- Other: 1, 0
- Nitrite metabolism: 1, 1
- Aromatic Acid Breakdown: 1, 1
- Homogentisate Pathway: 1, 1
- Vitamin B6 metabolism: 1, 2
- Pyridoxine Metabolism: 1, 1
- Alternate Carbon source: 1, 0
- Lipopolysaccharide biosynthesis: 1, 1
- Cofactor and Prosthetic Group Metabolism: 1, 4
- Thiamine metabolism: 1, 1
- Tryptophan metabolism: 1, 2

Biomass reaction Biomass reaction: 0.000215957 10-Formyltetrahydrofolate + 0.497466 L-Alanine + 0.000215957 S-Adenosyl-L-methionine + 0.286451 L-Arginine + 0.233442 L-Asparagine + 0.233442 L-Aspartate + 52.4155 ATP + 0.00504062 Calcium + 0.00504062 Chloride + 0.000557809 Coenzyme A + 9.68419e-05 Co2+ + 0.129292 CTP + 0.000686609 Cu2+ + 0.0886878 L-Cysteine + 0.0253397 DATP + 0.0261638 DCTP + 0.0261638 DGTP + 0.0253397 DTTP + 0.000215957 Flavin adenine dinucleotide oxidized + 0.00650293 Fe2+ + 0.00756142 Fe3+ + 0.254849 L-Glutamine + 0.254849 L-Glutamate + 0.59329 Glycine + 0.208303 GTP + 47.0666 H2O + 0.0917461 L-Histidine + 0.281354 L-Isoleucine + 0.189029 Potassium + 0.436303 L-Leucine + 0.332324 L-Lysine + 0.148832 L-Methionine + 0.00840103 Magnesium + 0.000215957 5,10-Methylenetetrahydrofolate + 0.000669178 Mn2+ + 9.68419e-05 Menaquinol 8 + 0.00177318 Nicotinamide adenine dinucleotide + 0.000432883 Nicotinamide adenine dinucleotide phosphate + 0.179414 L-Phenylalanine + 0.214074 L-Proline + 0.000215957 Pyridoxal 5'-phosphate + 0.000215957 Riboflavin + 0.208977 L-Serine + 0.004201 Sulfate + 0.000215957 5,6,7,8-Tetrahydrofolate + 0.000215957 Thiamine diphosphate + 0.245675 L-Threonine + 0.0550478 L-Tryptophan + 0.133541 L-Tyrosine + 0.0968419 Undecaprenyl-diphospho-N-acetylmuramoyl-(N-acetylglucosamine)-L-ala-D-glu-meso-2,6-diaminopimeloyl-D-ala-D-ala + 0.139553 UTP + 0.409798 L-Valine + 0.000330231 Zinc => 52.2462 ADP + 52.2462 H+ + 52.242 Phosphate + 0.749462 Diphosphate